Organism: Saccharomyces cerevisiae S288C
Source: YMDB

Proteins
Probable 1-acyl-sn-glycerol-3-phosphate acyltransferase (SLC1, YDL052C, P33333); Glycerol-3-phosphate O-acyltransferase 1 (GPT1, YBL011W, P32784); Glycerol-3-phosphate O-acyltransferase 2 (GPT2, YKR067W, P36148); Lysophospholipid acyltransferase (ALE1, YOR175C, Q08548); CDP-diacylglycerol--glycerol-3-phosphate 3-phosphatidyltransferase (PGS1, YCL004W, P25578); Phosphatidate cytidylyltransferase (CDS1, YBR029C, P38221); Cardiolipin synthase (CRD1, YDL142C, Q07560); Lipase 5 (TGL5, YOR081C, Q12043); Lipase 4 (TGL4, YKR089C, P36165); Phosphatidylglycerophosphatase GEP4, mitochondrial (GEP4, YHR100C, P38812); Taz1p (N1NWI7); Cld1p (N1P9W4); Mitochondrial distribution and morphology protein 35 (MDM35, YKL053C-A, O60200); Mitochondrial distribution and morphology protein 10 (MDM10, YAL010C, P18409); Maintenance of mitochondrial morphology protein 1 (MMM1, YLL006W, P41800); Mitochondrial distribution and morphology protein 34 (MDM34, YGL219C, P53083); Phosphatidate cytidylyltransferase, mitochondrial (TAM41, YGR046W, P53230); Protein UPS1, mitochondrial (UPS1, YLR193C, Q05776); Lysophosphatidic acid:oleoyl-CoA acyltransferase 1 (LOA1, YPR139C, Q06508); Mitochondrial distribution and morphology protein 12 (MDM12, YOL009C, Q92328)

Metabolites
Coenzyme A; Glycerol 3-phosphate; Pyrophosphate; LPA(16:0/0:0); Cytidine triphosphate; Palmityl-CoA; Dihydroxyacetone phosphate; Cytidine monophosphate; NADPH; NADP; hexadec-2-enoyl-CoA; palmitoyl-CoA; hydron; water; phosphate; PA(16:0/16:1(9Z)); CL(10:0/15:1(11Z)/22:1(9Z)/25:1(9Z)); 1-MLCL(0:0/16:0/16:0/16:0); 2-MLCL(16:0/16:0/16:0/0:0); CDP-DG(10:0/15:1(11Z)); CDP-DG(22:1(9Z)/25:1(9Z)); PA(10:0/15:1(11Z)); PGP(16:0/16:0); PG(16:0/16:0); Glycerone phosphate

Reactions of these enzymes among the pathway's metabolites
1. PA(10:0/15:1(11Z)) + Hydrogen Ion + Cytidine triphosphate => Pyrophosphate + CDP-DG(10:0/15:1(11Z)); enzyme: Phosphatidate cytidylyltransferase (CDS1), Phosphatidate cytidylyltransferase, mitochondrial (TAM41)
2. CDP-DG(10:0/15:1(11Z)) + Glycerol 3-phosphate => PGP(16:0/16:0) + Hydrogen Ion + Cytidine monophosphate; enzyme: CDP-diacylglycerol--glycerol-3-phosphate 3-phosphatidyltransferase (PGS1)
3. PGP(16:0/16:0) + water => phosphate + PG(16:0/16:0); enzyme: Phosphatidylglycerophosphatase GEP4, mitochondrial (GEP4)
4. PG(16:0/16:0) + CDP-DG(22:1(9Z)/25:1(9Z)) => Cytidine monophosphate + Hydrogen Ion + CL(10:0/15:1(11Z)/22:1(9Z)/25:1(9Z)); enzyme: Cardiolipin synthase (CRD1)
5. CL(10:0/15:1(11Z)/22:1(9Z)/25:1(9Z)) => 1-MLCL(0:0/16:0/16:0/16:0); enzyme: Cld1p (N1P9W4)
6. 2-MLCL(16:0/16:0/16:0/0:0) => CL(10:0/15:1(11Z)/22:1(9Z)/25:1(9Z)); enzyme: Taz1p (N1NWI7)

Pathway: Cardiolipin Biosynthesis CL(10:0/15:1(11Z)/22:1(9Z)/25:1(9Z)) (PW005025)